Path2Models BMID000000140869: Biosynthesis of siderophore group nonribosomal peptides
Organism: Mycobacterium marinum (strain ATCC BAA-535 / M)
4 reactions and 5 genes.
The model assigns no subsystems; reactions are grouped by the KEGG pathway of their KEGG reaction, so a group may be only a fragment of its pathway. Arrows are two-way because the pipeline did not curate directions.

reaction | equation | compartment | EC | gene rule | PMID
MNXR3070_i: chorismate hydroxymutase | chorismate(2-) <-> isochorismate(2-) | intracellular | 5.4.4.2, 5.4.99.6 | MMAR_1342 or MMAR_3706 or MetaCyc_GJOB_1349_MONOMER | -
MNXR9228_i: isochorismate pyruvate-lyase (salicylate-forming) | pyruvate + salicylate <-> isochorismate(2-) | intracellular | 4.2.99.21 | MMAR_3706 | -
MNXR3071_i: Isochorismate pyruvate-hydrolase | H2O + isochorismate(2-) <-> 2,3-dihydroxy-2,3-dihydrobenzoate + pyruvate | intracellular | 3.3.2.1 | MetaCyc_GJOB_2676_MONOMER or MetaCyc_GJOB_3813_MONOMER | -
MNXR1542_i: 2,3-dihydro-2,3-dihydroxybenzoate:NAD+ oxidoreductase | H(+) + NADH(2-) + 2,3-dihydroxybenzoate <-> 2,3-dihydroxy-2,3-dihydrobenzoate + NAD(+) | intracellular | 1.3.1.28 | - | -

Genes: MMAR_1342, MMAR_3706, MetaCyc_GJOB_1349_MONOMER, MetaCyc_GJOB_2676_MONOMER, MetaCyc_GJOB_3813_MONOMER